Cysteine Biosynthesis (SMP0391544)

Organism: Prevotella pallens ATCC 700821
Category: Metabolite Pathway / Metabolic
Propagated by homology from SMP0000821

Summary
The pathway of cysteine biosynthesis is a two-step conversion starting from L-serine and yielding L-cysteine. L-serine biosynthesis is shown for context. L-cysteine can also be synthesized from sulfate derivatives. The process through L-serine involves a serine acetyltransferase that produces a O-acetylserine which reacts together with hydrogen sulfide through a cysteine synthase complex in order to produce L-cysteine and acetic acid. Hydrogen sulfide is produced from a sulfate. Sulfate reacts with sulfate adenylyltransferase to produce adenosine phosphosulfate. This compound in turn is phosphorylated through a adenylyl-sulfate kinase into a phosphoadenosine phosphosulfate which in turn reacts with a phosphoadenosine phosphosulfate reductase to produce a sulfite. The sulfite reacts with a sulfite reductase to produce the hydrogen sulfide. This pathway shows the second step of cysteine biosynthesis (at genetic level). Both cysteine synthase isozymes undergo the positive control by the cysteine-responsive transcription factor CysB. Only cysteine synthase A (CysK) forms a complex with serine acetyltransferase and it is the only cysteine synthase that is required for cell viability with cysteine-free medium. Cysteine synthases may also work as the sulfur scavenging systemfor sulfur starvation by taking sulfur off of L-cysteine.